One subsystem of GeneralModel (HelikarLab/COMO), a genome-scale metabolic model of Homo sapiens: 31 reactions and 43 genes.

1. Hydrolysis of Acetyl-Lysine, EC 3.5.1.17
   Acetyl-L-Lysine + H2O ⇌ Acetate + L-Lysine  (cytoplasm)
   Note: smiley solution for gap filling

2. Formation of Homocitrulline, EC 2.1.3.8
   Carbamoyl Phosphate + L-Lysine ⇌ H+ + Homocitrulline + Orthophosphate  (cytoplasm)
   Note: smiley solution for gap filling. One proton added to product side for mass and charge balancing.

3. HMR 6975, EC 2.1.1.43
   S-Adenosyl-L-Methionine + Peptidyl-L-Lysine → Protein N6-Methyl-L-Lysine + S-Adenosyl-L-Homocysteine  (cytoplasm)
   Genes: KMT2E or KMT2C or SETD1A or SUV39H1 or DOT1L or KMT2B or NSD2 or KMT5B or ASH1L or KMT2A or KMT5C or SETDB2 or SETD1B or SETDB1 or SETD7 or NSD3 or SUV39H2 or NSD1 or KMT2D or SETMAR or EHMT1 or SETD2 or KMT5A or SMYD3 or EHMT2

4. S-Adenosyl-L-Methionine:Cytochrome-C-L-Lysine N6-Methyltransferase, EC 2.1.1.43
   Protein N6-Methyl-L-Lysine + S-Adenosyl-L-Methionine → Protein N6,N6-Dimethyl-L-Lysine + S-Adenosyl-L-Homocysteine  (cytoplasm)
   Genes: KMT2E or KMT2C or SETD1A or SUV39H1 or DOT1L or KMT2B or NSD2 or KMT5B or ASH1L or KMT2A or KMT5C or SETDB2 or SETD1B or SETDB1 or SETD7 or NSD3 or SUV39H2 or NSD1 or KMT2D or SETMAR or EHMT1 or SETD2 or KMT5A or SMYD3 or EHMT2

5. S-Adenosyl-L-Methionine:Cytochrome-C-L-Lysine N6-Methyltransferase, EC 2.1.1.43
   Protein N6,N6-Dimethyl-L-Lysine + S-Adenosyl-L-Methionine → Protein N6,N6,N6-Trimethyl-L-Lysine + S-Adenosyl-L-Homocysteine  (cytoplasm)
   Genes: KMT2E or KMT2C or SETD1A or SUV39H1 or DOT1L or KMT2B or NSD2 or KMT5B or ASH1L or KMT2A or KMT5C or SETDB2 or SETD1B or SETDB1 or SETD7 or NSD3 or SUV39H2 or NSD1 or KMT2D or SETMAR or EHMT1 or SETD2 or KMT5A or SMYD3 or EHMT2

6. Signal Peptidase I, EC 3.4.21.89, 3.4.-.-
   Protein N6,N6,N6-Trimethyl-L-Lysine + H2O → H+ + N6,N6,N6-Trimethyl-L-Lysine  (cytoplasm)
   Genes: SPCS1 or SPCS2 or SPCS3 or SEC11A or SEC11C

7. Trimethyllysine dioxygenase, EC 1.14.11.8
   2-Oxoglutarate + Oxygen + N6,N6,N6-Trimethyl-L-Lysine → 3-Hydroxy-N6,N6,N6-Trimethyl-L-Lysine + CO2 + Succinate  (cytoplasm)
   Genes: TMLHE

8. Glycine hydroxymethyltransferase, EC 2.1.2.1
   3-Hydroxy-N6,N6,N6-Trimethyl-L-Lysine + H+ → 4-Trimethylammoniobutanal + Glycine  (cytoplasm)
   Genes: SHMT1
   Note: MM-accoding to Hulse et. al (1978)

9. 4-trimethylaminobutyraldehyde dehydrogenase, EC 1.2.1.47
   4-Trimethylammoniobutanal + H2O + NAD+ → 4-(Trimethylammonio)Butanoate + 2 H+ + NADH  (cytoplasm)
   Genes: ALDH9A1

10. 4-Trimethylammoniobutanoate,2-oxoglutarate:oxygen oxidoreductase (3-hydroxylating), EC 1.14.11.1
   4-(Trimethylammonio)Butanoate + 2-Oxoglutarate + Oxygen → CO2 + L-Carnitine + Succinate  (cytoplasm)
   Genes: BBOX1

11. Acetylation of Lysine
   Acetyl Coenzyme A + L-Lysine → Acetyl-L-Lysine + CoA + H+  (mitochondrion)
   Note: smiley solution for gap filling. One proton added to product side for mass and charge balancing.

12. L-lysine oxidase, peroxisomal, EC 1.4.3.14
   H2O + L-Lysine + Oxygen → 6-Amino-2-Oxohexanoic Acid + Hydrogen Peroxide + Ammonium  (peroxisome)

13. PPD2CSPp, EC 2.7.1.33
   6-Amino-2-Oxohexanoic Acid → 1-Piperideine-2-Carboxylate + H2O  (peroxisome)
   Note: spontaneous cyclization reaction  MM

14. Delta1-piperideine-2-carboxylate reductase, perixosomal, EC 1.5.1.1, 1.5.1.21
   1-Piperideine-2-Carboxylate + H+ + NADH → L-Pipecolic Acid + NAD+  (peroxisome)

15. L-pipecolate oxidase, peroxisomal, EC 1.5.3.7
   L-Pipecolic Acid + Oxygen → Hydrogen Peroxide + H+ + 1-Piperideine-6-Carboxylate  (peroxisome)
   Genes: PIPOX

16. RE1254C, EC 1.14.17.1
   H2O + H+ + 1-Piperideine-6-Carboxylate ⇌ L-Allysine  (cytoplasm)

17. r0594, EC 1.2.1.31
   L-Allysine + H2O + NAD+ → L-2-Aminoadipate + 2 H+ + NADH  (cytoplasm)
   Genes: ALDH7A1

18. L-2-aminoadipate shuttle (cytosol/mitochondria)
   L-2-Aminoadipate [cytoplasm] + 2-Oxoglutarate [mitochondrion] → L-2-Aminoadipate [mitochondrion] + 2-Oxoglutarate [cytoplasm]
   Genes: SLC25A21
   Evidence: PMID 11083877
   Note: SAB PMID 11083877

19. L-2-Aminoadipate:2-oxoglutarate aminotransferase Lysine biosynthesis / Lysine degradation EC:2.6.1.39
   L-2-Aminoadipate + 2-Oxoglutarate ⇌ 2-Oxoadipate + L-Glutamate  (mitochondrion)
   Genes: AADAT

20. 2-Oxoadipate:lipoamde 2-oxidoreductase(decarboxylating and acceptor-succinylating) (mitochondria), EC 2.3.1.61
   2-Oxoadipate + CoA + NAD+ → CO2 + Glutaryl Coenzyme A + NADH  (mitochondrion)
   Genes: (OGDH) and (DLD) and (PDHX) and (DLST)

21. Formation of Glutaconyl Coenzyme A
   FAD + Glutaryl Coenzyme A → FADH2 + Glutaconyl Coenzyme A  (mitochondrion)
   Note: Authors suggested that the abnormal organic aciduria occurred as a result of primary glutaryl-CoA dehydrogenase deficiency, conversion of some glutaryl-CoA to glutaconyl-CoA by, for example, fatty acyl-CoA dehydrogenase (and hence inhibition of the latter towards their more normal substrates), hydration of glutaconyl-CoA to 3-OH-glutaryl-CoA by enoyl-CoA hydratase, and hence, deacylcation of the accumulated CoA esters.

22. Formation of Glutaconic Acid
   Glutaconyl Coenzyme A + H2O → CoA + Glutaconate + H+  (mitochondrion)
   Note: Authors suggested that the abnormal organic aciduria occurred as a result of primary glutaryl-CoA dehydrogenase deficiency, conversion of some glutaryl-CoA to glutaconyl-CoA by, for example, fatty acyl-CoA dehydrogenase (and hence inhibition of the latter towards their more normal substrates), hydration of glutaconyl-CoA to 3-OH-glutaryl-CoA by enoyl-CoA hydratase, and hence, deacylcation of the accumulated CoA esters.

23. Acyl Coenzyme A Dehydrogenase for Glutaryl Coenzyme A, Forming Trans-Delta-2-Glutaryl Coenzyme A
   FAD + Glutaryl Coenzyme A → FADH2 + Trans-Delta-2-Glutaryl Coenzyme A  (mitochondrion)
   Note: Authors suggested that the abnormal organic aciduria occurred as a result of primary glutaryl-CoA dehydrogenase deficiency, conversion of some glutaryl-CoA to glutaconyl-CoA by, for example, fatty acyl-CoA dehydrogenase (and hence inhibition of the latter towards their more normal substrates), hydration of glutaconyl-CoA to 3-OH-glutaryl-CoA by enoyl-CoA hydratase, and hence, deacylcation of the accumulated CoA esters.

24. Acyl Coenzyme A Dehydrogenase for Glutaryl Coenzyme A, Forming 3-Hydroxy-Glutaryl Coenzyme A
   H2O + Trans-Delta-2-Glutaryl Coenzyme A → 3-Hydroxy-Glutaryl Coenzyme A  (mitochondrion)
   Note: Authors suggested that the abnormal organic aciduria occurred as a result of primary glutaryl-CoA dehydrogenase deficiency, conversion of some glutaryl-CoA to glutaconyl-CoA by, for example, fatty acyl-CoA dehydrogenase (and hence inhibition of the latter towards their more normal substrates), hydration of glutaconyl-CoA to 3-OH-glutaryl-CoA by enoyl-CoA hydratase, and hence, deacylcation of the accumulated CoA esters.

25. Formation of 3-Hydroxy-Glutarate
   3-Hydroxy-Glutaryl Coenzyme A + H2O → 3-Hydroxy-Glutarate + CoA + H+  (mitochondrion)
   Note: Authors suggested that the abnormal organic aciduria occurred as a result of primary glutaryl-CoA dehydrogenase deficiency, conversion of some glutaryl-CoA to glutaconyl-CoA by, for example, fatty acyl-CoA dehydrogenase (and hence inhibition of the latter towards their more normal substrates), hydration of glutaconyl-CoA to 3-OH-glutaryl-CoA by enoyl-CoA hydratase, and hence, deacylcation of the accumulated CoA esters.

26. N6-(L-1,3-Dicarboxypropyl)-L-lysine:NAD+ oxidoreductase; N6-(L-1,3-Dicarboxypropyl)-L-lysine:NAD+ oxidoreductase (L-glutamate-forming) Lysine degradation EC:1.5.1.9
   H2O + NAD+ + L-Saccharopinate ⇌ L-Allysine + L-Glutamate + H+ + NADH  (mitochondrion)
   Genes: AASS

27. L-aminoadipate-semialdehyde dehydrogenase (NADH), mitochondrial, EC 1.2.1.31
   L-Allysine + H2O + NAD+ → L-2-Aminoadipate + 2 H+ + NADH  (mitochondrion)
   Note: MM. Found under reaction synonym name: 2-aminoadipic 6-semialdehyde dehydrogenase; Evidence was from mouse with identification of good human ortholog for U26 in the mouse that catalyzes this reaction.  There was NOT evidence here specific to mitochondria, though.  (Nathan Price)

28. AATAi, EC 2.6.1.39
   L-2-Aminoadipate + 2-Oxoglutarate ⇌ 2-Oxoadipate + L-Glutamate  (cytoplasm)
   Genes: AADAT

29. Hydroxylation of 2-Oxoadipate, EC 1.1.1.172
   2-Oxoadipate + H+ + NADH ⇌ 2-Hydroxyadipic Acid + NAD+  (cytoplasm)
   Note: smiley solution for gap filling

30. Saccharopine dehydrogenase (NADP, L-lysine forming), mitochondrial, EC 1.5.1.8
   2-Oxoglutarate + H+ + L-Lysine + NADPH → H2O + NADP+ + L-Saccharopinate  (mitochondrion)
   Genes: AASS

31. Saccharopine dehydrogenase (NAD, L-glutamate forming), mitochondrial, EC 1.5.1.10
   H2O + NADP+ + L-Saccharopinate → L-Allysine + L-Glutamate + H+ + NADPH  (mitochondrion)
   Genes: AASS

Subsystem: Lysine metabolism